De Novo Triacylglycerol Biosynthesis TG(16:1(9Z)/16:1(9Z)/16:1(9Z)) (SMP0065472, PW066482)

Organism: Mus musculus
Category: Metabolic

Description
A triglyceride (TG, triacylglycerol, TAG, or triacylglyceride) is an ester derived from glycerol and three fatty acids. Triglycerides are the main constituents of body fat in humans and other animals, as well as vegetable fat. They are also present in the blood to enable the bidirectional transference of adipose fat and blood glucose from the liver, and are a major component of human skin oils (Wikipedia). De novo biosynthesis of triglycerides is also known as the phosphatidic acid pathway, and it is mainly associated with the liver and adipose tissue. All membrane-localized enzymes are coloured dark green in the image. First, dihydroxyacetone phosphate (or glycerone phosphate) from glycolysis is used by the cytosolic enzyme glycerol-3-phosphate dehydrogenase [NAD(+)] to synthesize sn-glycerol 3-phosphate. Second, the mitochondrial outer membrane enzyme glycerol-3-phosphate acyltransferase esterifies an acyl-group to the sn-1 position of sn-glycerol 3-phosphate to form 1-acyl-sn-glycerol 3-phosphate (lysophosphatidic acid or LPA). The next three steps are localized to the endoplasmic reticulum membrane. The enzyme 1-acyl-sn-glycerol-3-phosphate acyltransferase converts LPA into phosphatidic acid (1,2-diacyl-sn-glycerol 3-phosphate) by esterifying an acyl-group to the sn-2 position of the glycerol backbone. Next, magnesium-dependent phosphatidate phosphatase catalyzes the conversion of phosphatidic acid into diacylglycerol. Last, the enzyme diacylglycerol O-acyltransferase synthesizes triacylglycerol from diacylglycerol and a fatty acyl-CoA.

Proteins
Diacylglycerol O-acyltransferase 1 (Dgat1, Q9Z2A7); Glycerol-3-phosphate acyltransferase 1, mitochondrial (Gpam, Q61586); Phosphatidate phosphatase LPIN1 (Lpin1, Q91ZP3); 1-acyl-sn-glycerol-3-phosphate acyltransferase beta (Agpat2, Q8K3K7); Glycerol-3-phosphate dehydrogenase [NAD(+)], cytoplasmic (Gpd1, P13707)

Metabolites
Coenzyme A; DG(16:1(9Z)/16:1(9Z)/0:0); Dihydroxyacetone phosphate; Glycerol 3-phosphate; Hydrogen Ion; LPA(16:1(9Z)/0:0); NAD; NADH; PA(16:1(9Z)/16:1(9Z)); Palmitoleyl-CoA; Phosphate; TG(16:1(9Z)/16:1(9Z)/16:1(9Z))[iso]; Water

Reactions
1. NADH + Dihydroxyacetone phosphate + Hydrogen Ion => NAD + Glycerol 3-phosphate; catalyst: Glycerol-3-phosphate dehydrogenase [NAD(+)], cytoplasmic (Gpd1)
2. Palmitoleyl-CoA + Glycerol 3-phosphate => Coenzyme A + LPA(16:1(9Z)/0:0); catalyst: Glycerol-3-phosphate acyltransferase 1, mitochondrial (Gpam)
3. Transport: LPA(16:1(9Z)/0:0) [Mitochondrial Outer Membrane] => LPA(16:1(9Z)/0:0) [Endoplasmic Reticulum Membrane]
4. LPA(16:1(9Z)/0:0) + Palmitoleyl-CoA => Coenzyme A + PA(16:1(9Z)/16:1(9Z)); catalyst: 1-acyl-sn-glycerol-3-phosphate acyltransferase beta (Agpat2)
5. Water + PA(16:1(9Z)/16:1(9Z)) => DG(16:1(9Z)/16:1(9Z)/0:0) + Phosphate; catalyst: Phosphatidate phosphatase LPIN1 (Lpin1)
6. DG(16:1(9Z)/16:1(9Z)/0:0) + Palmitoleyl-CoA => Coenzyme A + TG(16:1(9Z)/16:1(9Z)/16:1(9Z))[iso]; catalyst: Diacylglycerol O-acyltransferase 1 (Dgat1)

Linked pathways
Glycolysis via Dihydroxyacetone phosphate